Histidine metabolism in Thiobacimonas profunda JLT2016
Subsystem of EMBL GEMs Thiobacimonas profunda JLT2016, a genome-scale metabolic model of Thiobacimonas profunda JLT2016. It holds 16 reactions and 18 genes.
The model file names no subsystems; reactions are grouped by the subsystem or pathway that their identifiers have in BiGG, VMH, KEGG or MetaCyc, so a group may be only a fragment of its pathway.

reaction | equation | compartment | EC | gene rule | PMID
ALLTAHr: Allantoate amidinohydrolase  reversible | Allantoate + H2O ⇌ (-)-Ureidoglycolate + Urea | cytosol | 3.5.3.4 | WP_076622502.1 | -
PRPPS: Phosphoribosylpyrophosphate synthetase | ATP + Alpha-D-Ribose 5-phosphate ⇌ AMP + H+ + 5-Phospho-alpha-D-ribose 1-diphosphate | cytosol | 2.7.6.1 | WP_076622575.1 | -
ATPPRT: ATP phosphoribosyltransferase | ATP + 5-Phospho-alpha-D-ribose 1-diphosphate → Diphosphate + 1-(5-Phosphoribosyl)-ATP | cytosol | 2.4.2.17 | WP_076623559.1 | -
PRATPP: Phosphoribosyl-ATP pyrophosphatase | H2O + 1-(5-Phosphoribosyl)-ATP → H+ + Diphosphate + 1-(5-Phosphoribosyl)-AMP | cytosol | 3.6.1.31 | WP_076623691.1 or WP_076625406.1 | -
PRAMPC: Phosphoribosyl-AMP cyclohydrolase | H2O + 1-(5-Phosphoribosyl)-AMP → 1-(5-Phosphoribosyl)-5-[(5-phosphoribosylamino)methylideneamino]imidazole-4-carboxamide | cytosol | 3.5.4.19 | WP_076623691.1 or WP_076625406.1 | -
PRMICI: 1-(5-phosphoribosyl)-5-[(5-phosphoribosylamino)methylideneamino)imidazole-4-carboxamide isomerase | 1-(5-Phosphoribosyl)-5-[(5-phosphoribosylamino)methylideneamino]imidazole-4-carboxamide ⇌ 5-[(5-phospho-1-deoxyribulos-1-ylamino)methylideneamino]-1-(5-phosphoribosyl)imidazole-4-carboxamide | cytosol | 5.3.1.16 | WP_017469034.1 | -
IG3PS: Imidazole-glycerol-3-phosphate synthase | L-Glutamine + 5-[(5-phospho-1-deoxyribulos-1-ylamino)methylideneamino]-1-(5-phosphoribosyl)imidazole-4-carboxamide → 5-Amino-1-(5-Phospho-D-ribosyl)imidazole-4-carboxamide + D-erythro-1-(Imidazol-4-yl)glycerol 3-phosphate + L-Glutamate + H+ | cytosol | 4.1.3.- | WP_017469559.1 and WP_076623692.1 | -
IGPDH: Imidazoleglycerol-phosphate dehydratase | D-erythro-1-(Imidazol-4-yl)glycerol 3-phosphate → H2O + 3-(Imidazol-4-yl)-2-oxopropyl phosphate | cytosol | 4.2.1.19 | WP_076623663.1 | -
HSTPT: Histidinol-phosphate transaminase | L-Glutamate + 3-(Imidazol-4-yl)-2-oxopropyl phosphate → 2-Oxoglutarate + L-Histidinol phosphate | cytosol | 2.6.1.9 | WP_076622837.1 | -
HISTP: Histidinol-phosphatase | H2O + L-Histidinol phosphate → L-Histidinol + Phosphate | cytosol | 3.1.3.15 | WP_076622103.1 | -
HISTD: Histidinol dehydrogenase | H2O + L-Histidinol + 2 NAD+ → 3 H+ + L-Histidine + 2 NADH | cytosol | 1.1.1.23 | WP_076622236.1 or WP_076624366.1 | -
HISDr: Histidase r | L-Histidine → Ammonium + Urocanate | cytosol | 4.3.1.3 | WP_076623176.1 | -
URCN: Urocanase | H2O + Urocanate → 4-Imidazolone-5-propanoate | cytosol | 4.2.1.49 | WP_076623174.1 | -
IZPN: Imidazolonepropionase | H2O + 4-Imidazolone-5-propanoate → H+ + N-Formimidoyl-L-glutamate | cytosol | 3.5.2.7 | WP_076623177.1 | -
FORGLUIH | 2 H+ + H2O + N-Formimidoyl-L-glutamate → Ammonia + N-Formyl-L-glutamate | cytosol | 3.5.3.13 | WP_076623178.1 | -
NFORGLUAH: N-Formyl-L-glutamate amidohydrolase | H2O + N-Formyl-L-glutamate → Formate + L-Glutamate + 2 H+ | cytosol | 3.5.1.68 | WP_076623175.1 | -

Genes: WP_076622502.1, WP_076623559.1, WP_076623178.1, WP_076623176.1, WP_076622236.1, WP_076624366.1, WP_076622103.1, WP_076622837.1, WP_017469559.1, WP_076623692.1, WP_076623663.1, WP_076623177.1, WP_076623175.1, WP_076623691.1, WP_076625406.1, WP_017469034.1, WP_076622575.1, WP_076623174.1